Cardiolipin Biosynthesis CL(14:0/18:2(9Z,12Z)/18:4(6Z,9Z,12Z,15Z)/18:0) (SMP0275572, PW277368)

Organism: Mus musculus
Category: Metabolite Pathway / Metabolic
Propagated by homology from PW202867

Description:
Cardiolipin (CL) is an important component of the inner mitochondrial membrane where it constitutes about 20% of the total lipid composition. It is essential for the optimal function of numerous enzymes that are involved in mitochondrial energy metabolism (Wikipedia). Cardiolipin biosynthesis occurs mainly in the mitochondria, but there also exists an alternative synthesis route for CDP-diacylglycerol that takes place in the endoplasmic reticulum. This second route may supplement this pathway. All membrane-localized enzymes are coloured dark green in the image. First, dihydroxyacetone phosphate (or glycerone phosphate) from glycolysis is used by the cytosolic enzyme glycerol-3-phosphate dehydrogenase [NAD(+)] to synthesize sn-glycerol 3-phosphate. Second, the mitochondrial outer membrane enzyme glycerol-3-phosphate acyltransferase esterifies an acyl-group to the sn-1 position of sn-glycerol 3-phosphate to form 1-acyl-sn-glycerol 3-phosphate (lysophosphatidic acid or LPA). Third, the enzyme 1-acyl-sn-glycerol-3-phosphate acyltransferase converts LPA into phosphatidic acid (PA or 1,2-diacyl-sn-glycerol 3-phosphate) by esterifying an acyl-group to the sn-2 position of the glycerol backbone. PA is then transferred to the inner mitochondrial membrane to continue cardiolipin synthesis. Fourth, magnesium-dependent phosphatidate cytidylyltransferase catalyzes the conversion of PA into CDP-diacylglycerol. Fifth, CDP-diacylglycerol--glycerol-3-phosphate 3-phosphatidyltransferase synthesizes phosphatidylglycerophosphate (PGP). Sixth, phosphatidylglycerophosphatase and protein-tyrosine phosphatase dephosphorylates PGP to form phosphatidylglycerol (PG). Last, cardiolipin synthase catalyzes the synthesis of cardiolipin by transferring a phosphatidyl group from a second CDP-diacylglycerol to PG. It requires a divalent metal cation cofactor.

Reactions among these elements:
1. Dihydroxyacetone phosphate + NADH => Glycerol 3-phosphate + NAD; catalyst: Glycerol-3-phosphate dehydrogenase [NAD(+)], cytoplasmic (Gpd1)
2. CDP-DG(14:0/18:2(9Z,12Z)) + Glycerol 3-phosphate => PGP(14:0/18:2(9Z,12Z)) + Cytidine monophosphate; catalyst: CDP-diacylglycerol--glycerol-3-phosphate 3-phosphatidyltransferase, mitochondrial
3. Tetradecanoyl-CoA  + Glycerol 3-phosphate => Coenzyme A + LysoPA(14:0/0:0); catalyst: Glycerol-3-phosphate acyltransferase (Gpam), glycerol-3-phosphate acyltransferase
4. LysoPA(14:0/0:0) + Linoleoyl-CoA => Coenzyme A + PA(14:0/18:2(9Z,12Z)); catalyst: 1-Acyl-sn-glycerol-3-phosphate acyltransferase epsilon

Proteins:
Glycerol-3-phosphate dehydrogenase [NAD(+)], cytoplasmic (Gpd1, P13707); Glycerol-3-phosphate dehydrogenase [NAD(+)], cytoplasmic (Gpd1, Q5DTS5); 1-Acyl-sn-glycerol-3-phosphate acyltransferase epsilon (Agpat5, Q9D1E8); 1-acyl-sn-glycerol-3-phosphate acyltransferase epsilon (Agpat5, Q8CGN6); Phosphatidate cytidylyltransferase 2 (Cds2, Q99L43); Phosphatidate cytidylyltransferase 2 (Cds2, Q6NSU1); CDP-diacylglycerol--glycerol-3-phosphate 3-phosphatidyltransferase, mitochondrial (Pgs1, Q8BHF7); CDP-diacylglycerol--glycerol-3-phosphate 3-phosphatidyltransferase, mitochondrial (Pgs1, Q8R4R7); Phosphatidylglycerophosphatase and protein-tyrosine phosphatase 1 (Ptpmt1, Q66GT5); Phosphatidylglycerophosphatase and protein-tyrosine phosphatase 1 (Ptpmt1, Q9D622); Glycerol-3-phosphate acyltransferase; Cardiolipin synthase

Genes in the diagram:
Gpam, Crls1

Metabolites:
CDP-DG(14:0/18:2(9Z,12Z)); Coenzyme A; Cytidine monophosphate; Cytidine triphosphate; Dihydroxyacetone phosphate; Glycerol 3-phosphate; Hydrogen Ion; Linoleoyl-CoA; LysoPA(14:0/0:0); NAD; NADH; PA(14:0/18:2(9Z,12Z)); PG(16:0/16:0); PGP(14:0/18:2(9Z,12Z)); Phosphate; Pyrophosphate; Tetradecanoyl-CoA ; Water

References:
PMID 3027100, PMID 3755721, PMID 3015943, PMID 1721057, PMID 16682971, PMID 16141072